One subsystem of leu_ana (SBRG/MetPath), a genome-scale metabolic model of Escherichia coli str. K-12 substr. MG1655: 40 reactions and 41 genes.

- N2-Acetyl-L-ornithine + H2O -> Acetate + Ornithine in the cytosol. Acetylornithine deacetylase (EC 3.5.1.14, 3.5.1.16), encoded by argE [b3957].
- Carbamoyl phosphate + Ornithine <-> L-Citrulline + H+ + Phosphate in the cytosol. Ornithine carbamoyltransferase (EC 2.1.3.3), encoded by argI [b4254] or argF [b0273].
- L-Aspartate + ATP + L-Citrulline -> AMP + N(omega)-(L-Arginino)succinate + H+ + Diphosphate in the cytosol. Argininosuccinate synthase (EC 6.3.4.5), encoded by argG [b3172].
- N(omega)-(L-Arginino)succinate <-> L-Arginine + Fumarate in the cytosol. Argininosuccinate lyase (EC 4.3.2.1), encoded by argH [b3960].
- L-Arginine + H+ -> Agmatine + CO2 in the cytosol. Arginine decarboxylase (EC 4.1.1.19), encoded by adiA [b4117].
- Agmatine + H2O -> Putrescine + Urea in the cytosol. Agmatinase (EC 3.5.3.11), encoded by speB [b2937].
- 2-Oxoglutarate + Putrescine -> 4-Aminobutanal + L-Glutamate in the cytosol. Putrescine Transaminase (EC 2.6.1.29, 2.6.1.82), encoded by patA [b3073].
- 4-Aminobutanal + H2O + NAD+ -> 4-Aminobutanoate + 2 H+ + NADH in the cytosol. Aminobutyraldehyde dehydrogenase (EC 1.2.1.-, 1.2.1.19, 1.2.1.3), encoded by patD [b1444].
- 4-Aminobutanoate + 2-Oxoglutarate -> L-Glutamate + Succinic semialdehyde in the cytosol. 4-aminobutyrate transaminase (EC 2.6.1.19), encoded by gabT [b2662] or puuE [b1302].
- Acetyl-CoA + L-Glutamate -> N-Acetyl-L-glutamate + CoA + H+ in the cytosol. N-acetylglutamate synthase (EC 2.3.1.1), encoded by argA [b2818].
- N-Acetyl-L-glutamate + ATP -> N-Acetyl-L-glutamyl 5-phosphate + ADP in the cytosol. Acetylglutamate kinase (EC 2.7.2.8), encoded by argB [b3959].
- N-Acetyl-L-glutamate 5-semialdehyde + NADP+ + Phosphate <-> N-Acetyl-L-glutamyl 5-phosphate + H+ + NADPH in the cytosol. N-acetyl-g-glutamyl-phosphate reductase (EC 1.2.1.38), encoded by argC [b3958].
- N2-Acetyl-L-ornithine + 2-Oxoglutarate <-> N-Acetyl-L-glutamate 5-semialdehyde + L-Glutamate in the cytosol. Acetylornithine transaminase (EC 2.6.1.11), encoded by astC [b1748] or argD [b3359].
- N-Acetyl-L-glutamate 5-semialdehyde + H2O -> Acetate + L-Glutamate 5-semialdehyde in the cytosol. N-acetylornithine deacetylase, encoded by argE [b3957].
- L-Glutamate 5-semialdehyde -> 1-Pyrroline-5-carboxylate + H+ + H2O in the cytosol. L-glutamate 5-semialdehyde dehydratase (spontaneous), spontaneous (no gene).
- 1-Pyrroline-5-carboxylate + 2 H2O + NAD+ -> L-Glutamate + H+ + NADH in the cytosol. 1-pyrroline-5-carboxylate dehydrogenase (EC 1.2.1.88, 1.5.1.12), encoded by putA [b1014].
- ATP + L-Glutamate -> ADP + L-Glutamate 5-phosphate in the cytosol. Glutamate 5-kinase (EC 2.7.2.11), encoded by proB [b0242].
- L-Glutamate 5-phosphate + H+ + NADPH -> L-Glutamate 5-semialdehyde + NADP+ + Phosphate in the cytosol. Glutamate-5-semialdehyde dehydrogenase (EC 1.2.1.41), encoded by proA [b0243].
- 1-Pyrroline-5-carboxylate + 2 H+ + NADPH -> NADP+ + L-Proline in the cytosol. Pyrroline-5-carboxylate reductase (EC 1.5.1.2), encoded by proC [b0386].
- FAD + L-Proline -> 1-Pyrroline-5-carboxylate + FADH2 + H+ in the cytosol. Proline dehydrogenase (EC 1.5.-.-, 1.5.99.8), encoded by putA [b1014].
- H+ + NADH + Succinic semialdehyde <-> Gamma-hydroxybutyrate + NAD+ in the cytosol. Gamma-hydroxybutyrate dehydrogenase (NADH) (EC 1.1.1.61), encoded by yihU [b3882].
- H2O + NAD+ + Succinic semialdehyde -> 2 H+ + NADH + Succinate in the cytosol. Succinate-semialdehyde dehydrogenase (NAD) (EC 1.2.1.16, 1.2.1.24), encoded by sad [b1525].
- H2O + NADP+ + Succinic semialdehyde -> 2 H+ + NADPH + Succinate in the cytosol. Succinate-semialdehyde dehydrogenase (NADP) (EC 1.2.1.16, 1.2.1.79), encoded by gabD [b2661] or sad [b1525].
- S-Adenosylmethioninamine + Putrescine -> 5-Methylthioadenosine + H+ + Spermidine in the cytosol. Spermidine synthase (EC 2.5.1.16), encoded by speE [b0121].
- 5-Methylthioadenosine + H2O -> 5-Methylthio-D-ribose + Adenine in the cytosol. Methylthioadenosine nucleosidase (EC 3.2.2.16, 3.2.2.9), encoded by mtn [b0159].
- ATP + Reduced glutathione + Spermidine -> ADP + Glutathionylspermidine + H+ + Phosphate in the cytosol. Glutathionylspermidine synthetase (EC 6.3.1.8, 6.3.1.9), encoded by gss [b2988].
- Glutathionylspermidine + H2O -> Reduced glutathione + Spermidine in the cytosol. Glutathionylspermidine amidase (EC 3.5.1.-, 3.5.1.78), encoded by gss [b2988].
- Acetyl-CoA + Spermidine -> N1-Acetylspermidine + CoA + H+ in the cytosol. Spermidine acetyltransferase (EC 2.3.1.57), encoded by speG [b1584].
- Acetyl-CoA + Spermidine -> CoA + H+ + N8-Acetylspermidine in the cytosol. Spermidine acetyltransferase (N8) (EC 2.3.1.57, 2.6.1.29), encoded by speG [b1584].
- L-Arginine + Succinyl-CoA -> CoA + H+ + N2-Succinyl-L-arginine in the cytosol. Arginine succinyltransferase (EC 2.3.1.109), encoded by astA [b1747].
- 2 H+ + 2 H2O + N2-Succinyl-L-arginine -> CO2 + 2 Ammonium + N2-Succinyl-L-ornithine in the cytosol. Succinylarginine dihydrolase (EC 3.5.3.23), encoded by astB [b1745].
- 2-Oxoglutarate + N2-Succinyl-L-ornithine -> L-Glutamate + N2-Succinyl-L-glutamate 5-semialdehyde in the cytosol. Succinylornithine transaminase (EC 2.6.1.81), encoded by astC [b1748].
- H2O + NAD+ + N2-Succinyl-L-glutamate 5-semialdehyde -> 2 H+ + NADH + N2-Succinyl-L-glutamate in the cytosol. Succinylglutamic semialdehyde dehydrogenase (EC 1.2.1.71), encoded by astD [b1746].
- H2O + N2-Succinyl-L-glutamate -> L-Glutamate + Succinate in the cytosol. Succinylglutamate desuccinylase (EC 3.5.1.96), encoded by astE [b1744].
- H+ + Ornithine -> CO2 + Putrescine in the cytosol. Ornithine Decarboxylase (EC 4.1.1.17), encoded by speC [b2965] or speF [b0693].
- S-Adenosyl-L-methionine + H+ -> S-Adenosylmethioninamine + CO2 in the cytosol. Adenosylmethionine decarboxylase (EC 4.1.1.50), encoded by speD [b0120].
- 1,5-Diaminopentane + S-Adenosylmethioninamine -> 5-Methylthioadenosine + H+ + N-3-aminopropyl-1,5-diaminopentane in the cytosol. Aminopropylcadaverine synthase (EC 2.5.1, 2.5.1.16), encoded by speE [b0121].
- H2O + L-Prolinylglycine -> Glycine + L-Proline in the cytosol. Aminopeptidase (pro-gly), encoded by pepA [b4260] or pepD [b0237] or pepB [b2523] or pepN [b0932].
- L-Arginine + H+ -> Agmatine + CO2 in the periplasm. Arginine decarboxylase (EC 4.1.1.19), encoded by speA [b2938].
- 2 ATP + L-Glutamine + H2O + Bicarbonate -> 2 ADP + Carbamoyl phosphate + L-Glutamate + 2 H+ + Phosphate in the cytosol. Carbamoyl-phosphate synthase (glutamine-hydrolysing) (EC 6.3.5.5), encoded by carA [b0032] and carB [b0033].

Subsystem: Arginine and Proline Metabolism